BiGGr 42897_88: Cofactor and Prosthetic Group Metabolism
Organism: Shigella flexneri 2a (genome 42897.88)
5 reactions and 7 genes.
The model file names no subsystems; reactions are grouped by the subsystem or pathway that their identifiers have in BiGG, VMH, KEGG or MetaCyc, so a group may be only a fragment of its pathway.

- 5-amino-6-(D-ribitylamino)uracil + (2S)-2-hydroxy-3-oxobutyl phosphate(2-) -> 6,7-dimethyl-8-(1-D-ribityl)lumazine + 2 H2O + phosphate in the cytosol. riboflavin synthase, encoded by KCNLKOCK_02999.
- ATP(4-) + pyridoxal -> ADP(3-) + hydron + pyridoxal 5'-phosphate(2-) in the cytosol. pyridoxal kinase, encoded by KCNLKOCK_00565 or KCNLKOCK_01478.
- 2 hydron + 2 superoxide -> hydrogen peroxide + dioxygen in the cytosol. superoxide dismutase, encoded by KCNLKOCK_03889 or KCNLKOCK_01450.
- 5-(2-hydroxyethyl)-4-methylthiazole + ATP(4-) -> 4-methyl-5-(2-phosphonatooxyethyl)thiazole(2-) + ADP(3-) + hydron in the cytosol. hydroxyethylthiazole kinase, encoded by KCNLKOCK_00901.
- (R)-4'-phosphonatopantothenate(3-) + CTP(4-) + L-cysteine zwitterion -> N-[(R)-4-phosphonatopantothenoyl]-L-cysteinate(3-) + cytidine 5'-monophosphate(2-) + hydron + diphosphate(3-) in the cytosol. phosphopantothenate-cysteine ligase, encoded by KCNLKOCK_04231.

Genes: KCNLKOCK_02999, KCNLKOCK_00565, KCNLKOCK_01478, KCNLKOCK_00901, KCNLKOCK_04231, KCNLKOCK_03889, KCNLKOCK_01450